One subsystem of AGORA 1.03 Cetobacterium somerae ATCC BAA-47401, a genome-scale metabolic model of Cetobacterium somerae ATCC BAA-47401: 160 reactions and 191 genes (part 1 of 2).

1. 3-Methyl-2-oxopentanoate transport via proton symport reversible
   3-methyl-2-oxopentanoate [extracellular space] + H+ [extracellular space] <-> 3-methyl-2-oxopentanoate [cytosol] + H+ [cytosol]

2. trans-4-hydroxy-L-proline transport
   trans-4-hydroxy-L-proline [extracellular space] + H+ [extracellular space] <-> trans-4-hydroxy-L-proline [cytosol] + H+ [cytosol]

3. Acetoacetate Transport via Proton Symport
   acetoacetate [extracellular space] + H+ [extracellular space] <-> acetoacetate [cytosol] + H+ [cytosol]
   Genes: g.209858.CDS.196

4. Acetaldehyde Reversible Transport
   acetaldehyde [extracellular space] <-> acetaldehyde [cytosol]

5. acgam[c] transport via proton symport
   N-acetyl-D-glucosamine [extracellular space] + H+ [extracellular space] <-> N-acetyl-D-glucosamine [cytosol] + H+ [cytosol]

6. N-Acetyl-D-glucosamine transport via PEP:Pyr PTS
   N-acetyl-D-glucosamine [extracellular space] + Phosphoenolpyruvate [cytosol] -> N-acetyl-D-glucosamine 6-phosphate(2-) [cytosol] + pyruvate [cytosol]
   Genes: (g.209858.CDS.2031 or g.209858.CDS.147) and (g.209858.CDS.147 or g.209858.CDS.2031) and (g.209858.CDS.114 or g.209858.CDS.592) and (g.209858.CDS.906 or g.209858.CDS.131)

7. Transport of Pyruvate Reversible via Proton Symport
   H+ [extracellular space] + pyruvate [extracellular space] <-> H+ [cytosol] + pyruvate [cytosol]

8. Acetate Reversible Transport via Proton Symport
   acetate [extracellular space] + H+ [extracellular space] <-> acetate [cytosol] + H+ [cytosol]

9. Adenosine Transport Cnt3
   Adenosine [extracellular space] + H+ [extracellular space] <-> Adenosine [cytosol] + H+ [cytosol]
   Genes: g.209858.CDS.2834

10. Adenosylcobalamin transport via ABC system
   Adenosylcobalamin [extracellular space] + ATP [cytosol] + H2O [cytosol] -> Adenosylcobalamin [cytosol] + ADP [cytosol] + H+ [cytosol] + phosphate [cytosol]
   Genes: g.209858.CDS.862 and g.209858.CDS.1610 and g.209858.CDS.719

11. L-alanyl-L-aspartate transport via ABC system
   L-alanyl-L-aspartate [extracellular space] + ATP [cytosol] + H2O [cytosol] -> ADP [cytosol] + L-alanyl-L-aspartate [cytosol] + H+ [cytosol] + phosphate [cytosol]
   Genes: (g.209858.CDS.332 or g.209858.CDS.1941 or g.209858.CDS.1490) or g.209858.CDS.1010 or (g.209858.CDS.1781 or g.209858.CDS.512 or g.209858.CDS.1896) or (g.209858.CDS.859 or g.209858.CDS.88 or g.209858.CDS.2194 or g.209858.CDS.1296 or g.209858.CDS.18 or g.209858.CDS.2824 or g.209858.CDS.2764 or g.209858.CDS.1863 or g.209858.CDS.842 or g.209858.CDS.1677 or g.209858.CDS.413 or g.209858.CDS.897) or (g.209858.CDS.310 or g.209858.CDS.1612 or g.209858.CDS.1986 or g.209858.CDS.1105 or g.209858.CDS.1164)

12. L-alanyl-L-glutamine transport via ABC system
   L-alanyl-L-glutamine [extracellular space] + ATP [cytosol] + H2O [cytosol] -> ADP [cytosol] + L-alanyl-L-glutamine [cytosol] + H+ [cytosol] + phosphate [cytosol]
   Genes: (g.209858.CDS.1941 or g.209858.CDS.332 or g.209858.CDS.1490) or g.209858.CDS.1010 or (g.209858.CDS.1781 or g.209858.CDS.512 or g.209858.CDS.1896) or (g.209858.CDS.1863 or g.209858.CDS.842 or g.209858.CDS.2764 or g.209858.CDS.2824 or g.209858.CDS.897 or g.209858.CDS.413 or g.209858.CDS.1677 or g.209858.CDS.1296 or g.209858.CDS.859 or g.209858.CDS.88 or g.209858.CDS.2194 or g.209858.CDS.18) or (g.209858.CDS.310 or g.209858.CDS.1986 or g.209858.CDS.1612 or g.209858.CDS.1105 or g.209858.CDS.1164)

13. L-alanyl-L-glutamate transport via ABC system
   L-alanyl-L-glutamate [extracellular space] + ATP [cytosol] + H2O [cytosol] -> ADP [cytosol] + L-alanyl-L-glutamate [cytosol] + H+ [cytosol] + phosphate [cytosol]
   Genes: (g.209858.CDS.1490 or g.209858.CDS.332 or g.209858.CDS.1941) or g.209858.CDS.1010 or (g.209858.CDS.1896 or g.209858.CDS.512 or g.209858.CDS.1781) or (g.209858.CDS.897 or g.209858.CDS.413 or g.209858.CDS.1677 or g.209858.CDS.842 or g.209858.CDS.1863 or g.209858.CDS.2764 or g.209858.CDS.2824 or g.209858.CDS.18 or g.209858.CDS.1296 or g.209858.CDS.2194 or g.209858.CDS.859 or g.209858.CDS.88) or (g.209858.CDS.1986 or g.209858.CDS.1612 or g.209858.CDS.1105 or g.209858.CDS.1164 or g.209858.CDS.310)

14. L-alanylglycine transport via ABC system
   L-alanylglycine [extracellular space] + ATP [cytosol] + H2O [cytosol] -> ADP [cytosol] + L-alanylglycine [cytosol] + H+ [cytosol] + phosphate [cytosol]
   Genes: (g.209858.CDS.1941 or g.209858.CDS.332 or g.209858.CDS.1490) or g.209858.CDS.1010 or (g.209858.CDS.512 or g.209858.CDS.1896 or g.209858.CDS.1781) or (g.209858.CDS.1677 or g.209858.CDS.413 or g.209858.CDS.897 or g.209858.CDS.2824 or g.209858.CDS.2764 or g.209858.CDS.1863 or g.209858.CDS.842 or g.209858.CDS.18 or g.209858.CDS.88 or g.209858.CDS.859 or g.209858.CDS.2194 or g.209858.CDS.1296) or (g.209858.CDS.1986 or g.209858.CDS.1612 or g.209858.CDS.1105 or g.209858.CDS.1164 or g.209858.CDS.310)

15. L-alanyl-L-histidine transport via ABC system
   L-alanyl-L-histidine [extracellular space] + ATP [cytosol] + H2O [cytosol] -> ADP [cytosol] + L-alanyl-L-histidine [cytosol] + H+ [cytosol] + phosphate [cytosol]
   Genes: (g.209858.CDS.1490 or g.209858.CDS.332 or g.209858.CDS.1941) or g.209858.CDS.1010 or (g.209858.CDS.1896 or g.209858.CDS.512 or g.209858.CDS.1781) or (g.209858.CDS.1296 or g.209858.CDS.88 or g.209858.CDS.859 or g.209858.CDS.2194 or g.209858.CDS.18 or g.209858.CDS.1863 or g.209858.CDS.842 or g.209858.CDS.2764 or g.209858.CDS.2824 or g.209858.CDS.897 or g.209858.CDS.413 or g.209858.CDS.1677) or (g.209858.CDS.1164 or g.209858.CDS.1105 or g.209858.CDS.1612 or g.209858.CDS.1986 or g.209858.CDS.310)

16. L-alanyl-L-leucine transport via ABC system
   L-alanyl-L-leucine [extracellular space] + ATP [cytosol] + H2O [cytosol] -> ADP [cytosol] + L-alanyl-L-leucine [cytosol] + H+ [cytosol] + phosphate [cytosol]
   Genes: (g.209858.CDS.1941 or g.209858.CDS.332 or g.209858.CDS.1490) or g.209858.CDS.1010 or (g.209858.CDS.1781 or g.209858.CDS.1896 or g.209858.CDS.512) or (g.209858.CDS.1863 or g.209858.CDS.842 or g.209858.CDS.2764 or g.209858.CDS.2824 or g.209858.CDS.897 or g.209858.CDS.413 or g.209858.CDS.1677 or g.209858.CDS.1296 or g.209858.CDS.859 or g.209858.CDS.2194 or g.209858.CDS.88 or g.209858.CDS.18) or (g.209858.CDS.1164 or g.209858.CDS.1612 or g.209858.CDS.1986 or g.209858.CDS.1105 or g.209858.CDS.310)

17. L-alanyl-L-threonine transport via ABC system
   L-alanyl-L-threonine [extracellular space] + ATP [cytosol] + H2O [cytosol] -> ADP [cytosol] + L-alanyl-L-threonine [cytosol] + H+ [cytosol] + phosphate [cytosol]
   Genes: (g.209858.CDS.1490 or g.209858.CDS.1941 or g.209858.CDS.332) or g.209858.CDS.1010 or (g.209858.CDS.1781 or g.209858.CDS.512 or g.209858.CDS.1896) or (g.209858.CDS.859 or g.209858.CDS.2194 or g.209858.CDS.88 or g.209858.CDS.1296 or g.209858.CDS.18 or g.209858.CDS.2824 or g.209858.CDS.2764 or g.209858.CDS.1863 or g.209858.CDS.842 or g.209858.CDS.1677 or g.209858.CDS.413 or g.209858.CDS.897) or (g.209858.CDS.1164 or g.209858.CDS.1986 or g.209858.CDS.1612 or g.209858.CDS.1105 or g.209858.CDS.310)

18. L-Alanine Reversible Transport via Proton Symport
   L-alanine [extracellular space] + H+ [extracellular space] <-> L-alanine [cytosol] + H+ [cytosol]
   Genes: g.209858.CDS.2218

19. Alanine-Sodium symporter
   L-alanine [extracellular space] + Sodium [extracellular space] <-> L-alanine [cytosol] + Sodium [cytosol]
   Genes: g.209858.CDS.2299 or g.209858.CDS.192

20. AMP transport in via proton symport, irreversible
   AMP [extracellular space] + H+ [extracellular space] -> AMP [cytosol] + H+ [cytosol]

21. arbutin transport via PEP:Pyr PTS
   Arbutin [extracellular space] + Phosphoenolpyruvate [cytosol] -> Arbutin 6-phosphate [cytosol] + pyruvate [cytosol]
   Genes: unknown genes and (g.209858.CDS.131 or g.209858.CDS.906) and (g.209858.CDS.592 or g.209858.CDS.114) and unknown gene

22. L-arabinose transport via ABC system, EC 3.6.3.17
   L-arabinose [extracellular space] + ATP [cytosol] + H2O [cytosol] -> ADP [cytosol] + L-arabinose [cytosol] + H+ [cytosol] + phosphate [cytosol]
   Genes: (g.209858.CDS.563 and g.209858.CDS.643 and g.209858.CDS.964) or g.209858.CDS.1136 or (g.209858.CDS.1831 and unknown genes

23. L arginine transport in via proton symport
   L-argininium(1+) [extracellular space] + H+ [extracellular space] -> L-argininium(1+) [cytosol] + H+ [cytosol]

24. Y+Lat2 Utilized Transport
   L-argininium(1+) [extracellular space] + Ornithine [cytosol] <-> L-argininium(1+) [cytosol] + Ornithine [extracellular space]
   Genes: g.209858.CDS.417 or g.209858.CDS.2486 or g.209858.CDS.2566 or g.209858.CDS.2559 or g.209858.CDS.2045 or g.209858.CDS.986 or g.209858.CDS.2081 or g.209858.CDS.2319

25. arsenobetaine transport in via proton symport
   Arsenobetaine [extracellular space] + H+ [extracellular space] <-> Arsenobetaine [cytosol] + H+ [cytosol]
   Genes: g.209858.CDS.506 or g.209858.CDS.1113

26. L-asparagine reversible transport via proton symport
   L-asparagine [extracellular space] + H+ [extracellular space] <-> L-asparagine [cytosol] + H+ [cytosol]

27. L-aspartate reversible transport via proton symport
   L-aspartate(1-) [extracellular space] + H+ [extracellular space] <-> L-aspartate(1-) [cytosol] + H+ [cytosol]

28. Transport of (R)-3-hydroxybutanoate [extraorganism-cytosol](passive)
   (R)-3-hydroxybutyrate [extracellular space] <-> (R)-3-hydroxybutyrate [cytosol]
   Genes: g.209858.CDS.1952

29. Butyrate Transport via Proton Symport, Reversible
   butyrate [extracellular space] + H+ [extracellular space] <-> butyrate [cytosol] + H+ [cytosol]
   Genes: g.209858.CDS.196

30. Calcium transport via proton antiport, irreversible
   calcium(2+) [extracellular space] + H+ [cytosol] -> calcium(2+) [cytosol] + H+ [extracellular space]
   Genes: unknown gene

31. Cob(1)alamin transport via ABC system, EC 3.6.3.33
   ATP [cytosol] + Cob(I)alamin [extracellular space] + H2O [cytosol] -> ADP [cytosol] + Cob(I)alamin [cytosol] + H+ [cytosol] + phosphate [cytosol]
   Genes: unknown gene and g.209858.CDS.1610 and g.209858.CDS.862 and g.209858.CDS.719

32. Cob(II)alamin transport via ABC system
   ATP [cytosol] + Cob(II)alamin [extracellular space] + H2O [cytosol] -> ADP [cytosol] + Cob(II)alamin [cytosol] + H+ [cytosol] + phosphate [cytosol]
   Genes: g.209858.CDS.862 and g.209858.CDS.1610 and g.209858.CDS.719

33. cadmium transport out via ABC system, EC 3.6.3.3, 3.6.3.46
   ATP [cytosol] + Cadmium [cytosol] + H2O [cytosol] -> ADP [cytosol] + Cadmium [extracellular space] + H+ [cytosol] + phosphate [cytosol]
   Genes: g.209858.CDS.1291 or g.209858.CDS.2203 or g.209858.CDS.1915

34. cellobiose transport via PEPPyr PTS
   cellobiose [extracellular space] + Phosphoenolpyruvate [cytosol] -> 6-Phospho-beta-D-glucosyl-(1,4)-D-glucose [cytosol] + pyruvate [cytosol]
   Genes: ((g.209858.CDS.253 or g.209858.CDS.2734 or g.209858.CDS.2146) and (g.209858.CDS.2777 or g.209858.CDS.2307 or g.209858.CDS.1626 or g.209858.CDS.207 or g.209858.CDS.2578)) or (g.209858.CDS.96 or g.209858.CDS.2514 or g.209858.CDS.2230 or g.209858.CDS.2665)

35. L-cysteinylglycine transport via ABC system
   ATP [cytosol] + L-cysteinylglycine [extracellular space] + H2O [cytosol] -> ADP [cytosol] + L-cysteinylglycine [cytosol] + H+ [cytosol] + phosphate [cytosol]
   Genes: (g.209858.CDS.1941 or g.209858.CDS.332 or g.209858.CDS.1490) or g.209858.CDS.1010 or (g.209858.CDS.1896 or g.209858.CDS.512 or g.209858.CDS.1781) or (g.209858.CDS.1863 or g.209858.CDS.842 or g.209858.CDS.2824 or g.209858.CDS.2764 or g.209858.CDS.413 or g.209858.CDS.897 or g.209858.CDS.1677 or g.209858.CDS.1296 or g.209858.CDS.859 or g.209858.CDS.88 or g.209858.CDS.2194 or g.209858.CDS.18) or (g.209858.CDS.1105 or g.209858.CDS.1612 or g.209858.CDS.1986 or g.209858.CDS.1164 or g.209858.CDS.310)

36. citrate-Mg transport in via proton symport
   Citrate-Mg [extracellular space] + H+ [extracellular space] -> Citrate-Mg [cytosol] + H+ [cytosol]
   Genes: g.209858.CDS.125

37. CO2 Transporter via Diffusion
   CO2 [extracellular space] <-> CO2 [cytosol]
   Genes: unknown gene

38. chromate transport out via proton antiport
   chromate [cytosol] + H+ [extracellular space] <-> chromate [extracellular space] + H+ [cytosol]
   Genes: g.209858.CDS.1574 or g.209858.CDS.948 or g.209858.CDS.1953 or g.209858.CDS.935

39. L-cysteine reversible transport via proton symport
   L-cysteine [extracellular space] + H+ [extracellular space] <-> L-cysteine [cytosol] + H+ [cytosol]

40. Cytidine Transport in via Proton Symport, Reversible
   Cytidine [extracellular space] + H+ [extracellular space] <-> Cytidine [cytosol] + H+ [cytosol]
   Genes: g.209858.CDS.2834

41. deoxyadenosine transport in via proton symport reversible
   2-deoxyadenosine [extracellular space] + H+ [extracellular space] <-> 2-deoxyadenosine [cytosol] + H+ [cytosol]
   Genes: g.209858.CDS.2834 and unknown gene

42. D-Alanine Transport via Proton Symport
   D-alanine [extracellular space] + H+ [extracellular space] <-> D-alanine [cytosol] + H+ [cytosol]
   Genes: g.209858.CDS.2218

43. deoxycytidine transport in via proton symport reversible
   Deoxycytidine [extracellular space] + H+ [extracellular space] <-> Deoxycytidine [cytosol] + H+ [cytosol]
   Genes: g.209858.CDS.2834

44. Fatty acid (dodecanoate) transport via facilitated irreversible diffusion
   laurate [extracellular space] <-> laurate [cytosol]
   Genes: unknown gene

45. deoxyguanosine transport in via proton symport
   Deoxyguanosine [extracellular space] + H+ [extracellular space] -> Deoxyguanosine [cytosol] + H+ [cytosol]
   Genes: g.209858.CDS.2834

46. deoxyinosine transport in via proton symport
   Deoxyinosine [extracellular space] + H+ [extracellular space] -> Deoxyinosine [cytosol] + H+ [cytosol]
   Genes: g.209858.CDS.2834

47. Deoxyribose transport via ABC system
   ATP [cytosol] + 2-deoxy-D-ribose [extracellular space] + H2O [cytosol] -> ADP [cytosol] + 2-deoxy-D-ribose [cytosol] + H+ [cytosol] + phosphate [cytosol]
   Genes: (g.209858.CDS.1153 or g.209858.CDS.359) and (g.209858.CDS.606 or g.209858.CDS.454 or g.209858.CDS.1375) and g.209858.CDS.1655 and g.209858.CDS.1521

48. deoxyuridine transport in via proton symport
   Deoxyuridine [extracellular space] + H+ [extracellular space] -> Deoxyuridine [cytosol] + H+ [cytosol]
   Genes: g.209858.CDS.2834

49. D-Lactate Transport via Proton Symport
   H+ [extracellular space] + (R)-lactate [extracellular space] <-> H+ [cytosol] + (R)-lactate [cytosol]

50. Ethanolamine transport in via proton symport
   etha [extracellular space] + H+ [extracellular space] -> Ethanolamine [cytosol] + H+ [cytosol]
   Genes: g.209858.CDS.1635 or g.209858.CDS.1613

51. Ethanol Reversible Transport
   ethanol [extracellular space] <-> ethanol [cytosol]

52. iron (II) transport via ABC system
   ATP [cytosol] + Fe2+ [extracellular space] + H2O [cytosol] -> ADP [cytosol] + Fe2+ [cytosol] + H+ [cytosol] + phosphate [cytosol]
   Genes: g.209858.CDS.640

53. Fe2 NAD oxidoreductase
   2 Fe2+ + H+ + NAD+ <-> 2 Fe3+ + NADH  (cytosol)
   Genes: g.209858.CDS.2801

54. iron (III) transport via ABC system, EC 3.6.3.30
   ATP [cytosol] + Fe3+ [extracellular space] + H2O [cytosol] -> ADP [cytosol] + Fe3+ [cytosol] + H+ [cytosol] + phosphate [cytosol]
   Genes: unknown gene

55. Ferrichrome transport via ABC module
   ATP [cytosol] + Ferrichrome [extracellular space] + H2O [cytosol] -> ADP [cytosol] + Ferrichrome [cytosol] + H+ [cytosol] + phosphate [cytosol]
   Genes: g.209858.CDS.2490 and unknown gene and g.209858.CDS.2583

56. Folate transport via proton simport
   Folate [extracellular space] + H+ [extracellular space] <-> Folate [cytosol] + H+ [cytosol]
   Genes: unknown gene

57. formate transport in via proton symport
   Formate [extracellular space] + H+ [extracellular space] <-> Formate [cytosol] + H+ [cytosol]

58. D-fructose transport via PEP:Pyr PTS
   D-Fructose [extracellular space] + Phosphoenolpyruvate [cytosol] -> D-Fructose 1-phosphate [cytosol] + pyruvate [cytosol]
   Genes: (g.209858.CDS.1433 or g.209858.CDS.1096 or g.209858.CDS.1889 or g.209858.CDS.19) and (g.209858.CDS.592 or g.209858.CDS.114) and (g.209858.CDS.1433 or g.209858.CDS.1096 or g.209858.CDS.1889 or g.209858.CDS.878) and (g.209858.CDS.131 or g.209858.CDS.906) and (g.209858.CDS.878 or g.209858.CDS.1433 or g.209858.CDS.1096 or g.209858.CDS.1889)

59. fumarate reversible transport via symport
   Fumarate [extracellular space] + H+ [extracellular space] <-> Fumarate [cytosol] + H+ [cytosol]
   Genes: g.209858.CDS.45 or g.209858.CDS.2646 or g.209858.CDS.2229

60. Galactitol transport via PEP:Pyr PTS
   galactitol [extracellular space] + Phosphoenolpyruvate [cytosol] -> Galactitol 1-phosphate [cytosol] + pyruvate [cytosol]
   Genes: unknown genes and (g.209858.CDS.131 or g.209858.CDS.906) and (g.209858.CDS.592 or g.209858.CDS.114) and unknown gene

61. D-galactose transport via ABC system, EC 3.6.3.17
   ATP [cytosol] + D-Galactose [extracellular space] + H2O [cytosol] -> ADP [cytosol] + D-Galactose [cytosol] + H+ [cytosol] + phosphate [cytosol]
   Genes: g.209858.CDS.548 and g.209858.CDS.617 and g.209858.CDS.735

62. D-glucosamine transport via PEP:Pyr PTS
   D-Glucosamine [extracellular space] + Phosphoenolpyruvate [cytosol] -> D-Glucosamine 6-phosphate [cytosol] + pyruvate [cytosol]
   Genes: (g.209858.CDS.906 or g.209858.CDS.131) and (g.209858.CDS.114 or g.209858.CDS.592)

63. Glycoaldehydye reversible transport
   glycolaldehyde [extracellular space] <-> glycolaldehyde [cytosol]

64. D-glucose transport via ABC system, EC 3.6.3.17
   ATP [cytosol] + D-glucose [extracellular space] + H2O [cytosol] -> ADP [cytosol] + D-glucose [cytosol] + H+ [cytosol] + phosphate [cytosol]
   Genes: (g.209858.CDS.563 and g.209858.CDS.643 and g.209858.CDS.964) or g.209858.CDS.1136

65. D-glucose transport via PEP:Pyr PTS
   D-glucose [extracellular space] + Phosphoenolpyruvate [cytosol] -> D-Glucose 6-phosphate [cytosol] + pyruvate [cytosol]
   Genes: ((g.209858.CDS.2737 or g.209858.CDS.1346 or g.209858.CDS.2531) and (g.209858.CDS.1346 or g.209858.CDS.2737) and (g.209858.CDS.2737 or g.209858.CDS.1346)) or ((g.209858.CDS.114 or g.209858.CDS.592) and (g.209858.CDS.2737 or g.209858.CDS.1346) and (g.209858.CDS.906 or g.209858.CDS.131) and (g.209858.CDS.2737 or g.209858.CDS.1346 or g.209858.CDS.2531) and (g.209858.CDS.2737 or g.209858.CDS.1346)) or ((g.209858.CDS.1903 or g.209858.CDS.1878 or g.209858.CDS.1331 or g.209858.CDS.2262 or g.209858.CDS.468) and (g.209858.CDS.1331 or g.209858.CDS.2262 or g.209858.CDS.468 or g.209858.CDS.1903 or g.209858.CDS.1878))

66. L-glutamine reversible transport via proton symport
   L-glutamine [extracellular space] + H+ [extracellular space] <-> L-glutamine [cytosol] + H+ [cytosol]

67. 4-aminobutyrate/glutamate antiport
   4-Aminobutanoate [cytosol] + L-glutamate(1-) [extracellular space] <-> 4-Aminobutanoate [extracellular space] + L-glutamate(1-) [cytosol]
   Genes: g.209858.CDS.1875

68. L-glutamate transport via proton symport, reversible
   L-glutamate(1-) [extracellular space] + H+ [extracellular space] <-> L-glutamate(1-) [cytosol] + H+ [cytosol]
   Genes: g.209858.CDS.2365 or g.209858.CDS.2137 or g.209858.CDS.1512 or g.209858.CDS.556

69. Glycyl-L-asparagine transport via ABC system
   ATP [cytosol] + Glycyl-L-asparagine [extracellular space] + H2O [cytosol] -> ADP [cytosol] + Glycyl-L-asparagine [cytosol] + H+ [cytosol] + phosphate [cytosol]
   Genes: (g.209858.CDS.332 or g.209858.CDS.1941 or g.209858.CDS.1490) or g.209858.CDS.1010 or (g.209858.CDS.512 or g.209858.CDS.1896 or g.209858.CDS.1781) or (g.209858.CDS.842 or g.209858.CDS.1863 or g.209858.CDS.2764 or g.209858.CDS.2824 or g.209858.CDS.897 or g.209858.CDS.413 or g.209858.CDS.1677 or g.209858.CDS.1296 or g.209858.CDS.859 or g.209858.CDS.88 or g.209858.CDS.2194 or g.209858.CDS.18) or (g.209858.CDS.310 or g.209858.CDS.1164 or g.209858.CDS.1105 or g.209858.CDS.1612 or g.209858.CDS.1986)

70. Glycyl-L-aspartate transport via ABC system
   ATP [cytosol] + Glycyl-L-aspartate [extracellular space] + H2O [cytosol] -> ADP [cytosol] + Glycyl-L-aspartate [cytosol] + H+ [cytosol] + phosphate [cytosol]
   Genes: (g.209858.CDS.1490 or g.209858.CDS.332 or g.209858.CDS.1941) or g.209858.CDS.1010 or (g.209858.CDS.1781 or g.209858.CDS.512 or g.209858.CDS.1896) or (g.209858.CDS.2194 or g.209858.CDS.859 or g.209858.CDS.88 or g.209858.CDS.1296 or g.209858.CDS.18 or g.209858.CDS.2764 or g.209858.CDS.2824 or g.209858.CDS.1863 or g.209858.CDS.842 or g.209858.CDS.1677 or g.209858.CDS.897 or g.209858.CDS.413) or (g.209858.CDS.1612 or g.209858.CDS.1986 or g.209858.CDS.1105 or g.209858.CDS.1164 or g.209858.CDS.310)

71. Glycine betaine transport via ABC system
   ATP [cytosol] + glycine betaine [extracellular space] + H2O [cytosol] -> ADP [cytosol] + glycine betaine [cytosol] + H+ [cytosol] + phosphate [cytosol]
   Genes: g.209858.CDS.794 or g.209858.CDS.904

72. Glycine betaine transport via proton symport, reversible
   glycine betaine [extracellular space] + H+ [extracellular space] <-> glycine betaine [cytosol] + H+ [cytosol]
   Genes: g.209858.CDS.506 or g.209858.CDS.1113

73. sn-Glycerol 3-phosphate transport via ABC system, EC 3.6.3.20
   ATP [cytosol] + Glycerol 3-phosphate [extracellular space] + H2O [cytosol] -> ADP [cytosol] + Glycerol 3-phosphate [cytosol] + H+ [cytosol] + phosphate [cytosol]
   Genes: (g.209858.CDS.1694 or g.209858.CDS.1395) or g.209858.CDS.1569 or (g.209858.CDS.1602 or g.209858.CDS.1065)

74. Gly-Cys ABC transporter
   ATP [cytosol] + Gly-Cys [extracellular space] + H2O [cytosol] -> ADP [cytosol] + Gly-Cys [cytosol] + H+ [cytosol] + phosphate [cytosol]
   Genes: (g.209858.CDS.1490 or g.209858.CDS.332 or g.209858.CDS.1941) or g.209858.CDS.1010 or (g.209858.CDS.1781 or g.209858.CDS.512 or g.209858.CDS.1896) or (g.209858.CDS.2764 or g.209858.CDS.2824 or g.209858.CDS.1863 or g.209858.CDS.842 or g.209858.CDS.1677 or g.209858.CDS.897 or g.209858.CDS.413 or g.209858.CDS.859 or g.209858.CDS.2194 or g.209858.CDS.88 or g.209858.CDS.1296 or g.209858.CDS.18) or (g.209858.CDS.1164 or g.209858.CDS.1105 or g.209858.CDS.1986 or g.209858.CDS.1612 or g.209858.CDS.310)

75. Glycerol Transport via Channel
   Glycerol [cytosol] <-> Glycerol [extracellular space]
   Genes: g.209858.CDS.1060

76. Glycyl-L-glutamine transport via ABC system
   ATP [cytosol] + Glycyl-L-glutamine [extracellular space] + H2O [cytosol] -> ADP [cytosol] + Glycyl-L-glutamine [cytosol] + H+ [cytosol] + phosphate [cytosol]
   Genes: (g.209858.CDS.332 or g.209858.CDS.1941 or g.209858.CDS.1490) or g.209858.CDS.1010 or (g.209858.CDS.1896 or g.209858.CDS.512 or g.209858.CDS.1781) or (g.209858.CDS.18 or g.209858.CDS.1296 or g.209858.CDS.88 or g.209858.CDS.859 or g.209858.CDS.2194 or g.209858.CDS.413 or g.209858.CDS.897 or g.209858.CDS.1677 or g.209858.CDS.1863 or g.209858.CDS.842 or g.209858.CDS.2824 or g.209858.CDS.2764) or (g.209858.CDS.310 or g.209858.CDS.1164 or g.209858.CDS.1612 or g.209858.CDS.1986 or g.209858.CDS.1105)

Subsystem: Transport, extracellular